One subsystem of 1653435.0 (lanl/friendlyNets), a genome-scale metabolic model of Merdimonas faecis: 11 reactions and 7 genes.
The model file names no subsystems; reactions are grouped by the subsystem or pathway that their identifiers have in BiGG, VMH, KEGG or MetaCyc, so a group may be only a fragment of its pathway.

1. ATP:pantothenate 4'-phosphotransferase, EC 2.7.1.33
   PAN + ATP → ADP + H+ + 4-phosphopantothenate  (cytosol)
   Genes: BKD12_RS02100 [WP_070087678.1]

2. (R)-4'-Phosphopantothenate:L-cysteine ligase, EC 6.3.2.5
   CTP + L-Cysteine + 4-phosphopantothenate → (R)-4'-Phosphopantothenoyl-L-cysteine + PPi + CMP + 2 H+  (cytosol)
   Genes: coaBC [WP_070089896.1]

3. N-[(R)-4'-Phosphopantothenoyl]-L-cysteine carboxy-lyase, EC 4.1.1.36
   H+ + (R)-4'-Phosphopantothenoyl-L-cysteine → CO2 + Phosphopantetheine  (cytosol)
   Genes: coaBC [WP_070089896.1]

4. ATP:pantetheine-4'-phosphate adenylyltransferase, EC 2.7.7.3
   Phosphopantetheine + ATP → PPi + Dephospho-CoA  (cytosol)
   Genes: WP_270644299.1

5. ATP:dephospho-CoA 3'-phosphotransferase, EC 2.7.1.24
   Dephospho-CoA + ATP → ADP + CoA + H+  (cytosol)
   Genes: WP_270644095.1

6. (R)-4'-Phosphopantothenate:L-cysteine ligase, EC 6.3.2.5, 6.3.2.51
   ATP + L-Cysteine + 4-phosphopantothenate → PPi + AMP + 2 H+ + (R)-4'-Phosphopantothenoyl-L-cysteine  (cytosol)
   Genes: coaBC [WP_070089896.1]

7. ATP:pantothenate 4'-phosphotransferase, EC 2.7.1.33
   N-Pantothenoylcysteine + ATP → ADP + H+ + (R)-4'-Phosphopantothenoyl-L-cysteine  (cytosol)
   Genes: BKD12_RS02100 [WP_070087678.1]

8. ATP:pantothenate 4'-phosphotransferase, EC 2.7.1.33, 2.7.1.34
   Pantetheine + ATP → ADP + H+ + Phosphopantetheine  (cytosol)
   Genes: BKD12_RS02100 [WP_070087678.1]

9. 2,3-Dihydroxy-3-methylbutanoate:NADP+ oxidoreductase (isomerizing), EC 1.1.1.86
   ALCTT + NADPH + H+ ⇌ NADP + 2,3-Dihydroxy-isovalerate  (cytosol)
   Genes: ilvC [WP_070089103.1]

10. 2,3-Dihydroxy-3-methylbutanoate hydro-lyase, EC 4.2.1.9
   2,3-Dihydroxy-isovalerate → 3-Methyl-2-oxobutanoate + H2O  (cytosol)
   Genes: ilvD [WP_070089336.1] or WP_270645179.1

11. CoA:apo-[acyl-carrier-protein] pantetheinephosphotransferase, EC 2.7.8.-, 2.7.8.7
   CoA + apo-ACP → Adenosine 3-5-bisphosphate + ACP  (cytosol)

Subsystem: Pantothenate and CoA biosynthesis